One subsystem of AGORA2 Streptococcus pneumoniae GA47439, a genome-scale metabolic model of Streptococcus pneumoniae GA47439, version 2.01: 7 reactions and 7 genes.

reaction | equation | compartment | EC | gene rule | PMID
DCMP Deaminase | dCMP + H2O + H+ ⇌ dUMP + Ammonium | cytosol | 3.5.4.12 | SPAR119_RS06285 | -
Deoxycytidine Deaminase | Deoxycytidine + H2O + H+ → Deoxyuridine + Ammonium | cytosol | 3.5.4.5 | SPAR119_RS06725 | -
NAD dependent dihydoorotic acid dehydrogenase | (S)-dihydroorotate + NAD+ → H+ + NADH + Orotate | cytosol | - | 760860.3.880_10.peg or 760860.3.881_11.peg | -
DUTP Diphosphatase | dUTP + H2O → dUMP + H+ + Diphosphate | cytosol | 3.6.1.-, 3.6.1.23, 3.6.1.9 | SPAR119_RS03205 | -
Cytidine Deaminase | Cytidine + H2O + H+ → Ammonium + Uridine | cytosol | 3.5.4.5 | SPAR119_RS06725 | -
Pyrimidine-Nucleoside Phosphorylase (Uracil) | phosphate + Uridine ⇌ alpha-D-Ribose 1-phosphate + uracil | cytosol | 2.4.2.2, 2.4.2.3 | SPAR119_RS06715 or SPAR119_RS03435 | -
pyrimidine nucleoside phosphorylase cytosine | cytosine + alpha-D-Ribose 1-phosphate ⇌ Cytidine + phosphate | cytosol | 2.4.2.2 | SPAR119_RS06715 | -

Subsystem: Pyrimidine catabolism